One subsystem of aureme_model (pg42876/Project_DraftModels), a genome-scale metabolic model of an organism or community that the file does not name: 3 reactions and 3 genes.

reaction | equation | compartment | EC | gene rule | PMID
O-acetylhomoserine (thiol)-lyase | O-Acetyl-L-homoserine + Hydrogen sulfide → Acetate + L-Homocysteine | cytoplasm | 2.5.1.49, 4.2.99.8 | tr|K2R1F5|K2R1F5_METFP | -
methionine synthase | 5-Methyltetrahydrofolate + L-Homocysteine ⇌ L-Methionine + 5,6,7,8-Tetrahydrofolate | cytoplasm | 2.1.1.13 | tr|K2R1J9|K2R1J9_METFP | -
Methionyl-tRNA synthetase | ATP + L-Methionine + tRNA(Met) ⇌ AMP + H+ + L-Methionyl-tRNA (Met) + Diphosphate | cytoplasm | 6.1.1.10 | tr|K2RQB5|K2RQB5_METFP | -

Genes: tr|K2R1F5|K2R1F5_METFP, tr|K2R1J9|K2R1J9_METFP, tr|K2RQB5|K2RQB5_METFP

Subsystem: Methionine Metabolism